Nicotinate and nicotinamide metabolism in an organism or community that the file does not name
Subsystem of allOutput (diCenzo-GC/Rhizobium_review_article), a genome-scale metabolic model of an organism or community that the file does not name. It holds 7 reactions and 8 genes.
The model file names no subsystems; reactions are grouped by the subsystem or pathway that their identifiers have in BiGG, VMH, KEGG or MetaCyc, so a group may be only a fragment of its pathway.

- O2 + L-Aspartate => H2O2 + H+ + Iminoaspartate in the cytosol. L-aspartate oxidase (EC 1.4.3.16), encoded by smc02599. PROTEIN_ASSOCIATION:NadB;KEGG_RID:R00481;PROTEIN_CLASS:1.4.3.16;SUPPORT_LEVEL:Experimental;REFERENCES:This study
- Glycerone-phosphate + Iminoaspartate => 2 H2O + Phosphate + H+ + Quinolinate in the cytosol. quinolinate synthase (EC 2.5.1.72), encoded by smc02601. PROTEIN_ASSOCIATION:NadA;KEGG_RID:R04292;PROTEIN_CLASS:2.5.1.72;SUPPORT_LEVEL:Experimental;REFERENCES:This study
- 2 H+ + PRPP + Quinolinate => CO2 + PPi + Nicotinate ribonucleotide in the cytosol. Nicotinate-nucleotide pyrophosphorylase (EC 2.4.2.19), encoded by smc02598. PROTEIN_ASSOCIATION:NadC;KEGG_RID:R03348;PROTEIN_CLASS:2.4.2.19;SUPPORT_LEVEL:Experimental;REFERENCES:This study
- ATP + Nicotinate ribonucleotide <=> PPi + Deamido-NAD in the cytosol. Nicotinate-nucleotide adenylyltransferase (EC 2.7.7.1, 2.7.7.18), encoded by smc03778. PROTEIN_ASSOCIATION:NadD;KEGG_RID:R03005;PROTEIN_CLASS:2.7.7.1;SUPPORT_LEVEL:Experimental;REFERENCES:This study
- ATP + NH3 + Deamido-NAD => NAD + PPi + AMP in the cytosol. NAD+ synthase (EC 6.3.1.5, 6.3.5.1), encoded by smc00161. PROTEIN_ASSOCIATION:NadE;KEGG_RID:R00189;PROTEIN_CLASS:6.3.1.5;SUPPORT_LEVEL:Experimental;REFERENCES:This study
- PPi + Nicotinate ribonucleotide <=> H+ + PRPP + Niacin in the cytosol. Nicotinate phosphoribosyltransferase (EC 2.4.2.11), encoded by smc02276 or NonEssential. PROTEIN_ASSOCIATION:(PncB or NonEssential);KEGG_RID:R01724;PROTEIN_CLASS:6.3.4.21;SUPPORT_LEVEL:Predicted;REFERENCES:;The function of this gene is predicted based on homology.  It did not appear essential in this TnSeq data.  This was included to remove the accumulation of niacin from the rx02897 reaction, and PncB is therefore likely non-essential due to other fates of the niacin when this reaction is blocked.  A NonEssential gene has been added so that PncB is not essential in silico.
- ATP + NAD <=> NADP + ADP in the cytosol. NAD+ kinase (EC 2.7.1.23), encoded by smc01331. PROTEIN_ASSOCIATION:PpnK;KEGG_RID:R00104;PROTEIN_CLASS:2.7.1.23;SUPPORT_LEVEL:Experimental;REFERENCES:This study